One subsystem of GCF_020709315.1 (pascalaldo/bigg_models_data), a genome-scale metabolic model of an organism or community that the file does not name: 18 reactions and 22 genes.
The model file names no subsystems; reactions are grouped by the subsystem or pathway that their identifiers have in BiGG, VMH, KEGG or MetaCyc, so a group may be only a fragment of its pathway.

1. D-alanine-D-alanine ligase (reversible), EC 6.3.2.4
   2 D-Alanine + ATP <=> ADP + D-Alanyl-D-alanine + H+ + Phosphate  (cytosol)
   Genes: CLOINNGCF_020709315_02315 or CLOINNGCF_020709315_21545
   Rhea 11224, 11225; KEGG R01150; MetaNetX MNXR95678

2. UDP-N-acetylmuramoyl-L-alanyl-D-glutamyl-meso-2,6-diaminopimeloyl-D-alanyl-D-alanine synthetase, EC 6.3.2.10
   D-Alanyl-D-alanine + ATP + UDP-N-acetylmuramoyl-L-alanyl-D-gamma-glutamyl-meso-2,6-diaminopimelate => ADP + H+ + Phosphate + UDP-N-acetylmuramoyl-L-alanyl-D-glutamyl-meso-2,6-diaminopimeloyl-D-alanyl-D-alanine  (cytosol)
   Genes: CLOINNGCF_020709315_02320 or CLOINNGCF_020709315_09325
   MetaNetX MNXR105094

3. Phospho-N-acetylmuramoyl-pentapeptide-transferase (meso-2,6-diaminopimelate), EC 2.7.8.13
   Undecaprenyl phosphate + UDP-N-acetylmuramoyl-L-alanyl-D-glutamyl-meso-2,6-diaminopimeloyl-D-alanyl-D-alanine => Undecaprenyl-diphospho-N-acetylmuramoyl-L-alanyl-D-glutamyl-meso-2,6-diaminopimeloyl-D-alanyl-D-alanine + UMP  (cytosol)
   Genes: CLOINNGCF_020709315_12650
   MetaNetX MNXR102373

4. UDP-N-acetylglucosamine-N-acetylmuramyl-(pentapeptide)pyrophosphoryl-undecaprenol N-acetylglucosamine transferase, EC 2.4.1.227
   UDP-N-acetyl-D-glucosamine + Undecaprenyl-diphospho-N-acetylmuramoyl-L-alanyl-D-glutamyl-meso-2,6-diaminopimeloyl-D-alanyl-D-alanine => H+ + Undecaprenyl-diphospho-N-acetylmuramoyl-(N-acetylglucosamine)-L-ala-D-glu-meso-2,6-diaminopimeloyl-D-ala-D-ala + UDP  (cytosol)
   Genes: CLOINNGCF_020709315_20915
   Rhea 31227, 31228; KEGG R05032, R06174; MetaNetX MNXR139325

5. Fatty-acid-CoA thioesterase (tetradecanoate), EC 3.1.2.2
   H2O + Tetradecanoyl-CoA (n-C14:0CoA) => CoA + H+ + Tetradecanoate (n-C14:0)  (cytosol)
   MetaNetX MNXR99129

6. Glucosamine-1-phosphate N-acetyltransferase, EC 2.3.1.157, 2.3.1.4
   Acetyl-CoA + D-Glucosamine 1-phosphate => N-Acetyl-D-glucosamine 1-phosphate + CoA + H+  (cytosol)
   Genes: CLOINNGCF_020709315_02600 or CLOINNGCF_020709315_06315
   MetaNetX MNXR99841

7. UDP-N-acetylglucosamine diphosphorylase, EC 2.7.7.23
   N-Acetyl-D-glucosamine 1-phosphate + H+ + UTP => Diphosphate + UDP-N-acetyl-D-glucosamine  (cytosol)
   Genes: CLOINNGCF_020709315_02600 or CLOINNGCF_020709315_06315
   MetaNetX MNXR105033

8. UDP-N-acetylglucosamine 1-carboxyvinyltransferase, EC 2.5.1.7
   Phosphoenolpyruvate + UDP-N-acetyl-D-glucosamine => Phosphate + UDP-N-acetyl-3-O-(1-carboxyvinyl)-D-glucosamine  (cytosol)
   Genes: CLOINNGCF_020709315_13320
   Rhea 18681, 18682; KEGG R00660; MetaNetX MNXR105032

9. UDP-N-acetylenolpyruvoylglucosamine reductase, EC 1.3.1.98
   H+ + NADPH + UDP-N-acetyl-3-O-(1-carboxyvinyl)-D-glucosamine => NADP+ + UDP-N-acetylmuramate  (cytosol)
   Genes: CLOINNGCF_020709315_20920 or CLOINNGCF_020709315_21345
   Rhea 12248, 12249; KEGG R03192; MetaNetX MNXR141027

10. UDP-N-acetylmuramoyl-L-alanine synthetase, EC 6.3.2.8
   L-Alanine + ATP + UDP-N-acetylmuramate => ADP + H+ + Phosphate + UDP-N-acetylmuramoyl-L-alanine  (cytosol)
   Genes: CLOINNGCF_020709315_17995
   Rhea 23372, 23373; KEGG R03193; MetaNetX MNXR141024

11. UDP-N-acetylmuramoyl-L-alanyl-D-glutamate synthetase, EC 6.3.2.9
   ATP + D-Glutamate + UDP-N-acetylmuramoyl-L-alanine => ADP + H+ + Phosphate + UDP-N-acetylmuramoyl-L-alanyl-D-glutamate  (cytosol)
   Genes: CLOINNGCF_020709315_12645
   Rhea 16429, 16430; KEGG R02783; MetaNetX MNXR105038

12. UDP-N-acetylmuramoyl-L-alanyl-D-glutamyl-meso-2,6-diaminopimelate synthetase, EC 6.3.2.13
   Meso-2,6-Diaminoheptanedioate + ATP + UDP-N-acetylmuramoyl-L-alanyl-D-glutamate => ADP + H+ + Phosphate + UDP-N-acetylmuramoyl-L-alanyl-D-gamma-glutamyl-meso-2,6-diaminopimelate  (cytosol)
   Genes: CLOINNGCF_020709315_05040
   MetaNetX MNXR105013

13. UTP-glucose-1-phosphate uridylyltransferase (irreversible), EC 2.7.7.64, 2.7.7.9
   D-Glucose 1-phosphate + H+ + UTP => Diphosphate + UDPglucose  (cytosol)
   Genes: CLOINNGCF_020709315_06315
   Rhea 19889, 19890; KEGG R00289; MetaNetX MNXR143121

14. Glutamine-fructose-6-phosphate transaminase, EC 2.6.1.16
   D-Fructose 6-phosphate + L-Glutamine => D-Glucosamine 6-phosphate + L-Glutamate  (cytosol)
   Genes: CLOINNGCF_020709315_05540 or CLOINNGCF_020709315_14565 or CLOINNGCF_020709315_20370
   MetaNetX MNXR100107

15. Phosphoglucosamine mutase, EC 5.4.2.10
   D-Glucosamine 1-phosphate <=> D-Glucosamine 6-phosphate  (cytosol)
   Genes: CLOINNGCF_020709315_03275
   Rhea 23424, 23425; KEGG R02060; MetaNetX MNXR102526

16. Glutamate racemase, EC 5.1.1.3
   D-Glutamate <=> L-Glutamate  (cytosol)
   Genes: CLOINNGCF_020709315_10150
   Rhea 12813, 12814; KEGG R00260; MetaNetX MNXR100288

17. Myo-inositol 1-phosphatase, EC 3.1.3.25
   H2O + 1D-myo-Inositol 1-phosphate => Myo-Inositol + Phosphate  (cytosol)
   Genes: CLOINNGCF_020709315_09255 or CLOINNGCF_020709315_13660
   Rhea 27670, 27671; KEGG R01185; MetaNetX MNXR101570

18. Undecaprenyl-diphosphatase
   H2O + Undecaprenyl diphosphate => H+ + Phosphate + Undecaprenyl phosphate  (cytosol)
   Genes: CLOINNGCF_020709315_12640
   Rhea 17069, 17070; MetaNetX MNXR105042

Genes: CLOINNGCF_020709315_02315, CLOINNGCF_020709315_21545, CLOINNGCF_020709315_02600, CLOINNGCF_020709315_06315, CLOINNGCF_020709315_05540, CLOINNGCF_020709315_14565, CLOINNGCF_020709315_20370, CLOINNGCF_020709315_10150, CLOINNGCF_020709315_09255, CLOINNGCF_020709315_13660, CLOINNGCF_020709315_12650, CLOINNGCF_020709315_03275, CLOINNGCF_020709315_05040, CLOINNGCF_020709315_13320, CLOINNGCF_020709315_20915, CLOINNGCF_020709315_12645, CLOINNGCF_020709315_17995, CLOINNGCF_020709315_20920, CLOINNGCF_020709315_21345, CLOINNGCF_020709315_12640, CLOINNGCF_020709315_02320, CLOINNGCF_020709315_09325

Subsystem: Cell Envelope Biosynthesis